Reactions with no subsystem in an organism or community that the file does not name
Subsystem of SRR9220470.asm1 (Gibbons-Lab/2021_microbiome_course_data), a genome-scale metabolic model of an organism or community that the file does not name. It holds 46 reactions and 29 genes.

1. Aryl alcohol dehydrogenase (AALDH)
   NADH + Phenylacetaldehyde <=> NAD+ + Phenylethyl alcohol  (cytosol)
   Genes: k141_2_381

2. Acetyl diaminopimelate deacetylase (ADPDS)
   N6 Acetyl LL 2 6 diaminoheptanedioate + H2O + H+ => LL-2,6-Diaminoheptanedioate + Acetate  (cytosol)
   Genes: k141_13_20

3. Metb1 (rev) (METB2)
   O Acetyl L homoserine + L-Cysteine <=> Acetate + L-Cystathionine + H+  (cytosol)
   Genes: k141_2_40

4. Phosphomethylpyrimidine synthase (AHMMPS2)
   5-amino-1-(5-phospho-D-ribosyl)imidazole + S-Adenosyl-L-methionine => 4-Amino-2-methyl-5-phosphomethylpyrimidine + Carbon monoxide + 5'-Deoxyadenosine + Formate + H+ + L-Methionine  (cytosol)
   Genes: k141_2_339

5. 4-amino-5-hydroxymethyl-2-methylpyrimidine 5-phosphotransferase (ATP) (AHMMPDPT)
   4-Amino-2-methyl-5-phosphomethylpyrimidine + ATP => 2-Methyl-4-amino-5-hydroxymethylpyrimidine diphosphate + ADP + H+  (cytosol)

6. Biomass reaction (Growth)
   0.000223 10-Formyltetrahydrofolate + 0.513689 L-Alanine + 0.000223 S-Adenosyl-L-methionine + 0.295792 L-Arginine + 0.241055 L-Asparagine + 0.241055 L-Aspartate + 54.1248 ATP + 0.005205 Calcium + 0.005205 Chloride + 0.000576 CoA + 0.0001 Co2+ + 0.133508 CTP + 0.000709 Copper + 0.09158 L-Cysteine + 0.026166 DATP + 0.027017 DCTP + 0.027017 DGTP + 0.026166 DTTP + 0.000223 FAD + 0.006715 Fe2+ + 0.007808 Iron (Fe3+) + 0.26316 L-Glutamine + 0.26316 L-Glutamate + 0.612638 Glycine + 0.215096 GTP + 48.6015 H2O + 0.094738 L-Histidine + 0.290529 L-Isoleucine + 0.195193 Potassium + 0.450531 L-Leucine + 0.343161 L-Lysine + 0.153686 L-Methionine + 0.008675 Magnesium + 0.000223 5,10-Methylenetetrahydrofolate + 0.000691 Manganese + 0.0001 Menaquinol 8 + 0.001831 NAD+ + 0.000447 NADP+ + 0.185265 L-Phenylalanine + 0.221055 L-Proline + 0.000223 Pyridoxal 5'-phosphate + 0.000223 Riboflavin C17H20N4O6 + 0.215792 L-Serine + 0.004338 Sulfate + 0.000223 5,6,7,8-Tetrahydrofolate + 0.000223 Thiamine diphosphate + 0.253687 L-Threonine + 0.056843 L-Tryptophan + 0.137896 L-Tyrosine + 0.1 Undecaprenyl-diphospho-N-acetylmuramoyl-(N-acetylglucosamine)-L-ala-D-glu-meso-2,6-diaminopimeloyl-D-ala-D-ala + 0.144104 UTP + 0.423162 L-Valine + 0.000341 Zinc => 53.95 ADP + 53.95 H+ + 53.9457 Phosphate + 0.773903 Diphosphate  (cytosol)

7. Phosphoribosylaminoimidazole carboxylase (AIRCra)
   5-amino-1-(5-phospho-D-ribosyl)imidazole + ATP + CO2 + H2O => 5-Carboxyamino-1-(5-phospho-D-ribosyl)imidazole + ADP + 2 H+ + Phosphate  (cytosol)
   Genes: k141_2_52

8. Phosphoribosylaminoimidazole carboxymutase (AIRCrb)
   5-Carboxyamino-1-(5-phospho-D-ribosyl)imidazole => 5-amino-1-(5-phospho-D-ribosyl)imidazole-4-carboxylate  (cytosol)
   Genes: k141_2_51

9. Anthranilate synthase (NH3) (ANSN)
   Chorismate + Ammonia => Anthranilate + H2O + Pyruvate  (cytosol)
   Genes: k141_15_52 and k141_2_461

10. Pyruvate acetaldehydetransferase (decarboxylating) (ACLSa_1)
   2 H+ + Pyruvate + Thiamine diphosphate => 2-(alpha-Hydroxyethyl)thiamine diphosphate + CO2  (cytosol)
   Genes: k141_15_251 and k141_15_252

11. 2-aceto-2-hydroxybutanoate synthase (ACHBS2)
   2-(alpha-Hydroxyethyl)thiamine diphosphate + 2-Oxobutanoate => (S)-2-Aceto-2-hydroxybutanoate + H+ + Thiamine diphosphate  (cytosol)
   Genes: k141_15_251 and k141_15_252

12. PDC
   2-(alpha-Hydroxyethyl)thiamine diphosphate <=> Acetaldehyde + Thiamine diphosphate  (cytosol)

13. Acetolactate synthase (ACLSb_1)
   2-(alpha-Hydroxyethyl)thiamine diphosphate + Pyruvate => (S)-2-Acetolactate + H+ + Thiamine diphosphate  (cytosol)
   Genes: k141_15_251 and k141_15_252

14. L-asparaginase (ASNN_1)
   L-Asparagine + H2O => L-Aspartate + H+ + Ammonia  (cytosol)
   Genes: k141_13_212

15. CTP synthase (NH3) (CTPS1_2)
   ATP + Ammonia + UTP => ADP + CTP + H+ + Phosphate  (cytosol)
   Genes: k141_2_274

16. Cysteine lyase (nadph) (CYSLY3)
   L-Cysteine + H+ + NADPH => L-Alanine + Hydrogen sulfide + NADP+  (cytosol)
   Genes: k141_2_279

17. Diaminohydroxyphosphoribosylaminopyrimidine deaminase (DHPPDA_2)
   2 5 Diamino 6 hydroxy 4 5 phosphoribosylamino pyrimidine + H2O => 5-Amino-6-(5'-phosphoribosylamino)uracil + Ammonia  (cytosol)
   Genes: k141_15_463

18. FGFT
   N2-Formyl-N1-(5-phospho-D-ribosyl)glycinamide + 2 H+ + 5,6,7,8-Tetrahydrofolate => N1-(5-Phospho-D-ribosyl)glycinamide + H2O + 5,10-Methenyltetrahydrofolate  (cytosol)
   Genes: k141_2_68

19. Flavodoxin reductase (NADPH) (FLDR), EC 1.19.1.1
   Flavodoxin (oxidized) - obsolete + H+ + NADPH => Flavodoxin (reduced) - obsolete + NADP+  (cytosol)

20. Aldose 1 epimerase (GALM)
   D-Galactose <=> Alpha D galactose  (cytosol)

21. Galactokinase (GALK2)
   Alpha D galactose + ATP => ADP + Alpha-D-Galactose 1-phosphate + H+  (cytosol)
   Genes: k141_6_57

22. Glutamine synthetase (GLNS_1)
   ATP + L-Glutamate + Ammonia => ADP + L-Glutamine + Phosphate  (cytosol)
   Genes: k141_2_530

23. Glutamyl tRNA synthetase (GLUTRS_2)
   ATP + L-Glutamate + TRNA (Glu) => AMP + L-Glutamyl-tRNA(Glu) + Diphosphate  (cytosol)
   Genes: k141_15_211

24. Glycine oxidase (GOX)
   Glycine + H2O + O2 => Glyoxylate + Hydrogen peroxide + H+ + Ammonia  (cytosol)
   Genes: k141_15_105

25. Glutaredoxin reductase (GRXR), EC 1.8.4.2
   Glutaredoxin (oxidized) + 2 Reduced glutathione => Glutaredoxin (reduced) + Oxidized glutathione  (cytosol)

26. Carboxylic acid dissociation (H2CO3D2)
   H+ + Bicarbonate <=> Carbonic acid  (cytosol)
   Genes: none (spontaneous)

27. Histidinol dehydrogenase (HISTDa_1)
   L-Histidinol + NAD+ => 2 H+ + L-Histidinal + NADH  (cytosol)
   Genes: k141_13_162

28. Histidinal dehydrogenase (HISTDb_1)
   H2O + L-Histidinal + NAD+ => H+ + L-Histidine + NADH  (cytosol)
   Genes: k141_13_162

29. Hydroxymethylbilane synthase (HMBS_1)
   H2O + 4 Porphobilinogen => 4 H+ + Hydroxymethylbilane + 4 Ammonia  (cytosol)

30. 2C-methyl-D-erythritol 2,4 cyclodiphosphate dehydratase (FRDX) (MECDPDH3_syn)
   2-C-methyl-D-erythritol 2,4-cyclodiphosphate + 2 Reduced ferredoxin + H+ => 2 Oxidized ferredoxin + 1-hydroxy-2-methyl-2-(E)-butenyl 4-diphosphate + H2O  (cytosol)
   Genes: k141_13_197

31. NADH peroxidase (NADHPO), EC 1.11.1.1
   Hydrogen peroxide + H+ + NADH => 2 H2O + NAD+  (cytosol)
   Genes: k141_16_1 or (k141_16_1 and k141_16_2)

32. Prenyl transferase (PREN)
   Farnesyl diphosphate + 4 Isopentenyl diphosphate => All-trans-Heptaprenyl diphosphate + 4 Diphosphate  (cytosol)
   Genes: k141_13_50

33. L-threonine deaminase (THRD_L_1)
   L-Threonine => 2-Oxobutanoate + H+ + Ammonia  (cytosol)
   Genes: k141_8_4

34. Tryptophan synthase (TRPS3_1)
   C'-(3-Indolyl)-glycerol 3-phosphate => Glyceraldehyde 3-phosphate + Indole  (cytosol)
   Genes: k141_2_459 and k141_2_460

35. Tryptophan synthase (TRPS2_1)
   Indole + L-Serine <=> H2O + L-Tryptophan  (cytosol)
   Genes: k141_2_459 and k141_2_460

36. Aromatic amino acid aminotransferase phenylalanine (araphe3)
   Indolepyruvate + L-Phenylalanine <=> Phenylpyruvate + L-Tryptophan  (cytosol)
   Genes: k141_16_13

37. Aromatic amino acid aminotransferase phenylalanine (araphe1)
   4-Methyl-2-oxopentanoate + L-Phenylalanine <=> L-Leucine + Phenylpyruvate  (cytosol)
   Genes: k141_16_13

38. Aromatic amino acid aminotransferase tryptophan (aratry1)
   4-Methyl-2-oxopentanoate + L-Tryptophan <=> Indolepyruvate + L-Leucine  (cytosol)
   Genes: k141_16_13

39. Aromatic amino acid aminotransferase tryptophan (aratry2)
   (S)-3-Methyl-2-oxopentanoate + L-Tryptophan <=> L-Isoleucine + Indolepyruvate  (cytosol)
   Genes: k141_16_13

40. Aromatic amino acid aminotransferase phenylalanine (araphe2)
   (S)-3-Methyl-2-oxopentanoate + L-Phenylalanine <=> L-Isoleucine + Phenylpyruvate  (cytosol)
   Genes: k141_16_13

41. Aromatic amino acid aminotransferase tyrosine (aratyr2)
   (S)-3-Methyl-2-oxopentanoate + L-Tyrosine <=> 3-(4-Hydroxyphenyl)pyruvate + L-Isoleucine  (cytosol)
   Genes: k141_16_13

42. Aromatic amino acid aminotransferase tyrosine (aratyr1)
   4-Methyl-2-oxopentanoate + L-Tyrosine <=> 3-(4-Hydroxyphenyl)pyruvate + L-Leucine  (cytosol)
   Genes: k141_16_13

43. Aromatic amino acid aminotransferase tyrosine (aratyr3)
   Phenylpyruvate + L-Tyrosine <=> 3-(4-Hydroxyphenyl)pyruvate + L-Phenylalanine  (cytosol)
   Genes: k141_16_13

44. Aromatic amino acid aminotransferase tyrosine (aratyr4)
   Indolepyruvate + L-Tyrosine <=> 3-(4-Hydroxyphenyl)pyruvate + L-Tryptophan  (cytosol)
   Genes: k141_16_13

45. L-phenylalanine oxidoreductase (decarboxylating) (PHEOR)
   O2 + L-Phenylalanine => CO2 + H2O + 2 Phenylacetamide  (cytosol)

46. Amidase (AMID2_1)
   H2O + 2 Phenylacetamide => H+ + Ammonia + Phenylacetic acid  (cytosol)
   Genes: k141_9_51